One subsystem of Lactobacillus brevis ATCC 14869 (Tjmoutinho/Lactobacillus), a genome-scale metabolic model of Levilactobacillus brevis ATCC 14869 = DSM 20054: 7 reactions and 11 genes.
The model file names no subsystems; reactions are grouped by the subsystem or pathway that their identifiers have in BiGG, VMH, KEGG or MetaCyc, so a group may be only a fragment of its pathway.

1. Propane-1,2-diol hydro-lyase, EC 4.2.1.28
   1,2-Propanediol → H2O + Propanal  (cytosol)
   Genes: 649758_._3_._peg_._1168 or 649758_._3_._peg_._1170 or 649758_._3_._peg_._1169

2. Propane-1,3-diol:NAD+ 1-oxidoreductase, EC 1.1.1.1, 1.1.1.202
   NADH + H+ + Propanal ⇌ NAD + Optal  (cytosol)
   Genes: 649758_._3_._peg_._498

3. ATP:propanoate phosphotransferase, EC 2.7.2.1, 2.7.2.15
   ATP + Propionate ⇌ ADP + Propionyl phosphate  (cytosol)
   Genes: (649758_._3_._peg_._1560 or 649758_._3_._peg_._795) or 649758_._3_._peg_._1182

4. propanoyl-CoA:phosphate propanoyltransferase, EC 2.3.1.-, 2.3.1.222, 2.3.1.8
   Phosphate + Propionyl-CoA ⇌ CoA + Propionyl phosphate  (cytosol)
   Genes: 649758_._3_._peg_._2040

5. (S)-Methylmalonyl-CoA hydrolase, EC 3.1.2.17
   H2O + D-methylmalonyl-CoA ⇌ CoA + H+ + Methylmalonate  (cytosol)
   Genes: 649758_._3_._peg_._1974

6. 2-Hydroxybutyrate:NAD+ oxidoreductase, EC 1.1.1.27
   NAD + 2-Hydroxybutyrate ⇌ NADH + H+ + 2-Oxobutyrate  (cytosol)
   Genes: 649758_._3_._peg_._1402 or 649758_._3_._peg_._1684

7. propanoyl-CoA:formate C-propanoyltransferase, EC 2.3.1.-, 2.3.1.54
   CoA + 2-Oxobutyrate → Formate + Propionyl-CoA  (cytosol)

Subsystem: Propanoate metabolism